SRR9222308.asm1 (Gibbons-Lab/2021_microbiome_course_data): Pyrimidine catabolism
Organism: an organism or community that the file does not name
5 reactions and 2 genes.
The model file names no subsystems; reactions are grouped by the subsystem or pathway that their identifiers have in BiGG, VMH, KEGG or MetaCyc, so a group may be only a fragment of its pathway.

- 5,6-dihydrouracil + H2O => N-Carbamoyl-beta-alanine + H+ in the cytosol. Dihydropyrimidinase (5,6-dihydrouracil) (EC 3.5.2.2), encoded by k79_55_26.
- N-Carbamoyl-beta-alanine + H2O + 2 H+ => Beta-Alanine + CO2 + Ammonium in the cytosol. B-ureidopropionase (EC 3.5.1.6), no gene assigned.
- 5,6-Dihydrothymine + H2O => 3-Ureidoisobutyrate + H+ in the cytosol. Dihydropyrimidinase (dihydrothymine) (EC 3.5.2.2), encoded by k79_55_26.
- 5,6-dihydrouracil + NADP+ <=> H+ + NADPH + Uracil in the cytosol. Dihydrouracil dehydrogenase (NADP) (EC 1.3.1.2), encoded by k79_55_30.
- 5,6-Dihydrothymine + NADP+ <=> H+ + NADPH + Thymine in the cytosol. Dihydrothymin dehydrogenase (NADP) (EC 1.3.1.2), encoded by k79_55_30.